Benzoate degradation in Pyramidobacter piscolens
Subsystem of 638849.22 (emmamglass/ProbioticsAndWomensHealth), a genome-scale metabolic model of Pyramidobacter piscolens. It holds 5 reactions and 10 genes.
The model file names no subsystems; reactions are grouped by the subsystem or pathway that their identifiers have in BiGG, VMH, KEGG or MetaCyc, so a group may be only a fragment of its pathway.
The model names genes by KEGG entries, such as ncb:C0V82_17865. These are probably homologs, not this organism's own genes.

1. 4-Hydroxy-4-Methyl-2-Oxoglutarate Pyruvate-Lyase (Pyruvate-Forming) (rxn00004_c), EC 4.1.3.17
   Parapyruvate <-> 2 Pyruvate  (cytosol)
   Genes: ncb:C0V82_17865 or stre:GZL_00903 or htu:Htur_0823 or achb:DVB37_23295 or lpil:LIP_0391

2. 4-Carboxy-4-Hydroxy-2-Oxoadipate Oxaloacetate-Lyase (Pyruvate-Forming) (rxn00255_c), EC 4.1.3.17
   4-Carboxy-4-hydroxy-2-oxoadipate <-> Pyruvate + Oxaloacetate  (cytosol)
   Genes: ncb:C0V82_17865 or stre:GZL_00903 or htu:Htur_0823 or achb:DVB37_23295 or lpil:LIP_0391

3. 2,5-Dihydro-5-oxofuran-2-acetate lyase (decyclizing) (rxn15641_c), EC 5.5.1.1
   cis,cis-Muconate + H+ <-> (+)-Muconolactone  (cytosol)
   Genes: roa:Pd630_LPD06567

4. 4-Carboxymuconolactone carboxy-lyase (rxn02483_c), EC 4.1.1.44
   4-Carboxymuconolactone + H+ -> 3-oxoadipate-enol-lactone + CO2  (cytosol)
   Genes: aui:APT62_03570 or vbc:C5Q97_18630 or arj:DOM24_10475

5. 4-Carboxymethylbut-3-en-4-olide enol-lactonohydrolase (rxn02144_c), EC 3.1.1.24
   3-oxoadipate-enol-lactone + H2O <-> 3-Oxoadipate + H+  (cytosol)
   Genes: meso:BSQ44_09650